One subsystem of Model Exported from COBRA Toolbox (ashi198/GSMM_internship), a genome-scale metabolic model of an organism or community that the file does not name: 13 reactions and 9 genes.
The model file names no subsystems; reactions are grouped by the subsystem or pathway that their identifiers have in BiGG, VMH, KEGG or MetaCyc, so a group may be only a fragment of its pathway.

1. O-Acetylhomoserine succinate-lyase (adding cysteine)
   O-Acetyl-L-homoserine + L-Selenocysteine <-> Acetate + L-Selenocystathionine  (unknownCompartment1)
   Genes: COBRAProtein536
   Note: Included by getKEGGModelForOrganism (using HMMs)

2. 2-maleylacetate:NAD+ oxidoreductase
   NADH + H+ + 2-Bromomaleylacetate <-> NAD+ + Bromide + 2-Maleylacetate  (unknownCompartment1)
   Genes: COBRAProtein47
   Note: Included by getKEGGModelForOrganism (using HMMs)

3. 5-fluoromuconolactone lactonohydrolase
   H2O + 5-Fluoromuconolactone <-> 2-Maleylacetate + Hydrofluoric acid  (unknownCompartment1)
   Genes: COBRAProtein365
   Note: Included by getKEGGModelForOrganism (using HMMs)

4. 4-fluoromuconolactone lactonohydrolase
   H2O + 4-Fluoromuconolactone <-> 2-Maleylacetate + Hydrofluoric acid  (unknownCompartment1)
   Genes: COBRAProtein365
   Note: Included by getKEGGModelForOrganism (using HMMs)

5. 2-fluorobenzoate,NADH:oxygen oxidoreductase (1,2-hydroxylating)
   NADH + Oxygen + H+ + 2-Fluorobenzoate <-> NAD+ + 2-Fluorocyclohexadiene-cis,cis-1,2-diol-1-carboxylate  (unknownCompartment1)
   Genes: COBRAProtein166 or COBRAProtein167 or COBRAProtein168
   Note: Included by getKEGGModelForOrganism (using HMMs)

6. 2-fluorobenzoate,NADH:oxygen oxidoreductase (1,2-hydroxylating)
   NADH + Oxygen + H+ + 2-Fluorobenzoate <-> NAD+ + 6-Fluorocyclohexadiene-cis,cis-1,2-diol-1-carboxylate  (unknownCompartment1)
   Genes: COBRAProtein166 or COBRAProtein167 or COBRAProtein168
   Note: Included by getKEGGModelForOrganism (using HMMs)

7. 3-fluorobenzoate,NADH:oxygen oxidoreductase (1,2-hydroxylating)
   NADH + Oxygen + H+ + 3-Fluorobenzoate <-> NAD+ + 3-Fluorocyclohexadiene-cis,cis-1,2-diol-1-carboxylate  (unknownCompartment1)
   Genes: COBRAProtein166 or COBRAProtein167 or COBRAProtein168
   Note: Included by getKEGGModelForOrganism (using HMMs)

8. 3-fluorocyclohexadiene-cis,cis-1,2-diol-1-carboxylate:NAD+oxidoreductase (decarboxylating)
   NAD+ + 3-Fluorocyclohexadiene-cis,cis-1,2-diol-1-carboxylate <-> NADH + CO2 + H+ + 3-Fluorocatechol  (unknownCompartment1)
   Genes: COBRAProtein23 or COBRAProtein28
   Note: Included by getKEGGModelForOrganism (using HMMs)

9. 3-fluorobenzoate,NADH:oxygen oxidoreductase (1,2-hydroxylating)
   NADH + Oxygen + H+ + 3-Fluorobenzoate <-> NAD+ + 5-Fluorocyclohexadiene-cis,cis-1,2-diol-1-carboxylate  (unknownCompartment1)
   Genes: COBRAProtein166 or COBRAProtein167 or COBRAProtein168
   Note: Included by getKEGGModelForOrganism (using HMMs)

10. 5-Fluorocyclohexadiene-cis,cis-1,2-diol-1-carboxylate:NAD+oxidoreductase (decarboxylating)
   NAD+ + 5-Fluorocyclohexadiene-cis,cis-1,2-diol-1-carboxylate <-> NADH + CO2 + H+ + 4-Fluorocatechol  (unknownCompartment1)
   Genes: COBRAProtein23 or COBRAProtein28
   Note: Included by getKEGGModelForOrganism (using HMMs)

11. 4-fluorocyclohexadiene-cis,cis-1,2-diol-1-carboxylate:NAD+oxidoreductase (decarboxylating)
   NAD+ + 4-Fluorocyclohexadiene-cis,cis-1,2-diol-1-carboxylate <-> NADH + CO2 + H+ + 4-Fluorocatechol  (unknownCompartment1)
   Genes: COBRAProtein23 or COBRAProtein28
   Note: Included by getKEGGModelForOrganism (using HMMs)

12. 4-fluorobenzoate,NADH:oxygen oxidoreductase (1,2-hydroxylating)
   NADH + Oxygen + H+ + 4-Fluorobenzoate <-> NAD+ + 4-Fluorocyclohexadiene-cis,cis-1,2-diol-1-carboxylate  (unknownCompartment1)
   Genes: COBRAProtein166 or COBRAProtein167 or COBRAProtein168
   Note: Included by getKEGGModelForOrganism (using HMMs)

13. 4-fluoromuconolactone lyase (decyclizing)
   3-Fluoro-cis,cis-muconate <-> 4-Fluoromuconolactone  (unknownCompartment1)
   Genes: COBRAProtein589
   Note: Included by getKEGGModelForOrganism (using HMMs)

Subsystem: Fluorobenzoate degradation